iJN1463_naringeninB12 (ivanmm25/FLYCOP_tools): Phenylalanine, tyrosine and tryptophan biosynthesis
Organism: Pseudomonas putida KT2440
14 reactions and 15 genes.
The model file names no subsystems; reactions are grouped by the subsystem or pathway that their identifiers have in BiGG, VMH, KEGG or MetaCyc, so a group may be only a fragment of its pathway.

1. Anthranilate synthase 2 (ANS2), EC 4.1.3.27
   Chorismate + Ammonium -> Anthranilate + H+ + H2O + Pyruvate  (cytosol)
   Genes: PP_0417 and PP_0420

2. Prephenate transaminase (AROAT)
   L-Glutamate + H+ + Prephenate <-> L-Arogenate + 2-Oxoglutarate  (cytosol)
   Genes: PP_3590 or PP_1972

3. L-Arogenate hydro-lyase (AROH), EC 4.2.1.51, 4.2.1.91
   L-Arogenate -> CO2 + H2O + L-Phenylalanine  (cytosol)
   Genes: PP_1769

4. Phenylalanine racemase (PHER)
   L-Phenylalanine <-> D-phenylalanine  (cytosol)

5. Phosphoribosylanthranilate isomerase (irreversible) (PRAIi_copy1), EC 5.3.1.24
   N-(5-Phospho-D-ribosyl)anthranilate -> 1-(2-Carboxyphenylamino)-1-deoxy-D-ribulose 5-phosphate  (cytosol)
   Genes: PP_1995

6. 3-phosphoshikimate 1-carboxyvinyltransferase (PSCVT_copy1), EC 2.5.1.19
   Phosphoenolpyruvate + Shikimate 5-phosphate <-> 5-O-(1-Carboxyvinyl)-3-phosphoshikimate + Phosphate  (cytosol)
   Genes: PP_1770

7. Quinate dehydrogenase  pyrroloquinoline quinone (QUIDH), EC 1.1.5.8, 1.1.99.25
   Pyrroloquinoline-quinone + Quinate -> 3-Dehydroquinate + Reduced pyrroloquinoline-quinone  (cytosol)
   Genes: PP_3569

8. 3-dehydroquinate dehydratase, irreversible (DHQTi_copy1), EC 4.2.1.10
   3-Dehydroquinate <-> 3-Dehydroshikimate + H2O  (cytosol)
   Genes: PP_0560 or PP_3003 or PP_2407

9. Quinate dehydrogenase  NADP (QUIDHy)
   NADP+ + Quinate <-> 3-Dehydroquinate + H+ + NADPH  (cytosol)
   Genes: PP_2406 or PP_3002

10. 3-dehydroquinate dehydratase, irreversible (DHQTi_copy2), EC 4.2.1.10
   3-Dehydroquinate -> 3-Dehydroshikimate + H2O  (cytosol)
   Genes: PP_0560 or PP_2407 or PP_3003

11. Tryptophan synthase (indoleglycerol phosphate) (TRPS1_copy1), EC 4.2.1.20
   C'-(3-Indolyl)-glycerol 3-phosphate + L-Serine -> Glyceraldehyde 3-phosphate + H2O + L-Tryptophan  (cytosol)
   Genes: PP_0082 and PP_0083

12. Phosphoribosylanthranilate isomerase (irreversible) (PRAIi_copy2), EC 5.3.1.24
   N-(5-Phospho-D-ribosyl)anthranilate -> 1-(2-Carboxyphenylamino)-1-deoxy-D-ribulose 5-phosphate  (cytosol)
   Genes: PP_1995

13. Tryptophan synthase (indoleglycerol phosphate) (TRPS1_copy2), EC 4.2.1.20
   C'-(3-Indolyl)-glycerol 3-phosphate + L-Serine -> Glyceraldehyde 3-phosphate + H2O + L-Tryptophan  (cytosol)
   Genes: PP_0082 and PP_0083

14. 3-phosphoshikimate 1-carboxyvinyltransferase (PSCVT_copy2), EC 2.5.1.19
   Phosphoenolpyruvate + Shikimate 5-phosphate -> 5-O-(1-Carboxyvinyl)-3-phosphoshikimate + Phosphate  (cytosol)
   Genes: PP_1770